tetrahydrofolate biosynthesis II in an organism or community that the file does not name
Subsystem of GCA_010669225.1 (dienerlab/2026_strain_course), a genome-scale metabolic model of an organism or community that the file does not name. It holds 4 reactions and 2 genes.

1. 10-Formyltetrahydrofolate:L-glutamate ligase (ADP-forming), EC 6.3.2.12
   ATP + L-Glutamate + 10-Formyltetrahydrofolate -> Phosphate + H+ + ADP + 10-Formyl-THF-L-glutamate  (cytosol)
   Genes: CP048627_1_1938

2. 2-amino-4-hydroxy-6-hydroxymethyl-7,8-dihydropteridine:4-aminobenzoate 2-amino-4-hydroxydihydropteridine-6-methenyltransferase, EC 2.5.1.15
   ABEE + 6-hydroxymethyl dihydropterin -> H2O + Dihydropteroate  (cytosol)
   Genes: CP048627_1_1056

3. 7,8-dihydropteroate:L-glutamate ligase (ADP-forming), EC 6.3.2.12
   ATP + L-Glutamate + Dihydropteroate -> Phosphate + H+ + ADP + Dihydrofolate  (cytosol)
   Genes: CP048627_1_1938

4. 2-amino-4-hydroxy-6-hydroxymethyl-7,8-dihydropteridine-diphosphate:4-aminobenzoate 2-amino-4-hydroxydihydropteridine-6-methenyltransferase, EC 2.5.1.15
   ABEE + 2-Amino-4-hydroxy-6-hydroxymethyl-7-8-dihydropteridinediphosphate -> PPi + H+ + Dihydropteroate  (cytosol)
   Genes: CP048627_1_1056

Genes: CP048627_1_1938, CP048627_1_1056